One subsystem of SRR9222405.asm1 (Gibbons-Lab/2021_microbiome_course_data), a genome-scale metabolic model of an organism or community that the file does not name: 4 reactions and 3 genes.
The model file names no subsystems; reactions are grouped by the subsystem or pathway that their identifiers have in BiGG, VMH, KEGG or MetaCyc, so a group may be only a fragment of its pathway.

- Cadmium [cytosol] + H+ [periplasm] => Cadmium [extracellular space] + H+ [cytosol]. Cadmium  Cd2  transport out via proton antiport  cytosolexternal, encoded by k141_151_2 and k141_587_3 and k141_620_17.
- Cadmium [periplasm] + H+ [periplasm] => Cadmium [extracellular space] + H+ [cytosol]. Cadmium  Cd2  transport out via proton antiport  periplasmexternal, encoded by k141_151_2 and k141_587_3 and k141_620_17.
- H+ [periplasm] + Zinc [cytosol] => H+ [cytosol] + Zinc [extracellular space]. Zinc  Zn2  transport out via proton antiport  cytosolexternal, encoded by k141_151_2 and k141_587_3 and k141_620_17.
- H+ [periplasm] + Zinc [periplasm] => H+ [cytosol] + Zinc [extracellular space]. Zinc  Zn2  transport out via proton antiport  periplasmexternal, encoded by k141_151_2 and k141_587_3 and k141_620_17.

Subsystem: Heavy Metal Tolerance